AGORA2 Enterococcus faecalis TX1322: Galactose metabolism
Organism: Enterococcus faecalis TX1322
9 reactions and 15 genes.

- H2O + Lactose 6-phosphate <=> 6-Phospho-D-galactose + D-glucose in the cytosol. 6-phospho-beta-galactosidase (EC 3.2.1.85), no gene assigned.
- H2O + Lactose 6-phosphate <=> 6-Phospho-D-galactose + beta D-glucose in the cytosol. 6-phospho-beta-galactosidase (EC 3.2.1.85), encoded by 525278.3.peg.1935.
- 6-Phospho-D-galactose <=> D-Tagatose 6-phosphate in the cytosol. galactose-6-phosphate isomerase (EC 5.3.1.26), encoded by 525278.3.peg.1929 and 525278.3.peg.1930.
- ATP + D-Galactose => ADP + D-galactopyranose 1-phosphate + H+ in the cytosol. Galactokinase (EC 2.7.1.6), encoded by 525278.3.peg.985.
- D-galactopyranose 1-phosphate + H+ + UTP <=> Diphosphate + UDP-D-galactose(2-) in the cytosol. Galactose-1-Phosphate Uridylyltransferase (EC 2.7.7.10, 2.7.7.64), encoded by 525278.3.peg.712 or 525278.3.peg.982.
- UDPglucose <=> UDP-D-galactose(2-) in the cytosol. UDPglucose 4-Epimerase (EC 5.1.3.2), encoded by 525278.3.peg.1484 or 525278.3.peg.43 or 525278.3.peg.711 or (525278.3.peg.983 and 525278.3.peg.984).
- D-galactopyranose 1-phosphate + UDPglucose <=> D-Glucose 1-phosphate + UDP-D-galactose(2-) in the cytosol. UDPglucose-Hexose-1-Phosphate Uridylyltransferase (EC 2.7.7.12), no gene assigned.
- D-Glucose 1-phosphate + H+ + UTP <=> Diphosphate + UDPglucose in the cytosol. UTP-Glucose-1-Phosphate Uridylyltransferase (EC 2.7.7.9), encoded by 525278.3.peg.361.
- D-Tagatose 1,6-biphosphate <=> Dihydroxyacetone phosphate + Glyceraldehyde 3-phosphate in the cytosol. Tagatose-bisphosphate aldolase (EC 4.1.2.40), encoded by 525278.3.peg.1932 or (525278.3.peg.295 and 525278.3.peg.296).

Genes: 525278.3.peg.1935, 525278.3.peg.1929, 525278.3.peg.1930, 525278.3.peg.985, 525278.3.peg.712, 525278.3.peg.982, 525278.3.peg.361, 525278.3.peg.1932, 525278.3.peg.295, 525278.3.peg.296, 525278.3.peg.1484, 525278.3.peg.43, 525278.3.peg.711, 525278.3.peg.983, 525278.3.peg.984